ROS detoxification in Helicobacter pylori 908
Subsystem of AGORA2 Helicobacter pylori 908, a genome-scale metabolic model of Helicobacter pylori 908, version 2.01. It holds 3 reactions and 7 genes.
Reactions are grouped by the subsystem they have in other AGORA2 strains.

1. Superoxide Dismutase, EC 1.15.1.1
   2 H+ + 2 superoxide => Hydrogen peroxide + O2  (cytoplasm)
   Genes: HP908_RS04945

2. hydrogen peroxide reductase (thioredoxin), EC 1.11.1.7
   Hydrogen peroxide + Reduced thioredoxin => 2 H2O + Oxidized thioredoxin  (cytoplasm)
   Genes: HP908_RS03925 or HP908_RS06770

3. Hydrogen-Peroxide:Hydrogen-Peroxide Oxidoreductase Ec:1.11.1.6
   2 Hydrogen peroxide => 2 H2O + O2  (cytoplasm)
   Genes: WP_000247333.1 or HP908_RS04160 or WP_000719600.1 or HP908_RS02285 or WP_000719600.1 or WP_000247333.1 or HP908_RS04160 or HP908_RS02285

Genes: HP908_RS04945, HP908_RS03925, HP908_RS06770, WP_000247333.1, HP908_RS04160, WP_000719600.1, HP908_RS02285